Biosynthesis of nucleotide sugars - Ferribacterium limneticum
KEGG pathway fle01250
Organism: Ferribacterium limneticum (Prokaryotes > Bacteria > Betaproteobacteria > Ferribacterium)
Projected from a reference pathway through KEGG orthologs, so not all of it need apply to this organism.
Class: Pathway map

UDP-MurNAc biosynthesis, Fru-6P => UDP-MurNAc (module M00995, complete in this genome):
1) D-Fructose 6-phosphate => D-Glucosamine 6-phosphate. L-Glutamine + D-Fructose 6-phosphate <=> L-Glutamate + D-Glucosamine 6-phosphate (R00768, EC 2.6.1.16). Catalysed by glutamine---fructose-6-phosphate transaminase (isomerizing): glmS (KI610_18550).
2) D-Glucosamine 6-phosphate => alpha-D-Glucosamine 1-phosphate. alpha-D-Glucosamine 1-phosphate <=> D-Glucosamine 6-phosphate (R02060, EC 5.4.2.10). Catalysed by phosphoglucosamine mutase: glmM (KI610_04955).
3) alpha-D-Glucosamine 1-phosphate => N-Acetyl-alpha-D-glucosamine 1-phosphate. Acetyl-CoA + alpha-D-Glucosamine 1-phosphate <=> CoA + N-Acetyl-alpha-D-glucosamine 1-phosphate (R05332, EC 2.3.1.157). Catalysed by bifunctional UDP-N-acetylglucosamine pyrophosphorylase / glucosamine-1-phosphate N-acetyltransferase: glmU (KI610_01175).
4) N-Acetyl-alpha-D-glucosamine 1-phosphate => UDP-N-acetyl-alpha-D-glucosamine. UTP + N-Acetyl-alpha-D-glucosamine 1-phosphate <=> Diphosphate + UDP-N-acetyl-alpha-D-glucosamine (R00416, EC 2.7.7.23). Catalysed by bifunctional UDP-N-acetylglucosamine pyrophosphorylase / glucosamine-1-phosphate N-acetyltransferase: glmU.
5) UDP-N-acetyl-alpha-D-glucosamine => UDP-N-acetyl-3-(1-carboxyvinyl)-D-glucosamine. Phosphoenolpyruvate + UDP-N-acetyl-alpha-D-glucosamine <=> UDP-N-acetyl-3-(1-carboxyvinyl)-D-glucosamine + Orthophosphate (R00660, EC 2.5.1.7). Catalysed by UDP-N-acetylglucosamine 1-carboxyvinyltransferase: murA (KI610_03530).
6) UDP-N-acetyl-3-(1-carboxyvinyl)-D-glucosamine => UDP-N-acetylmuramate. UDP-N-acetylmuramate + NAD+ <=> UDP-N-acetyl-3-(1-carboxyvinyl)-D-glucosamine + NADH + H+ (R03191, EC 1.3.1.98). Catalysed by UDP-N-acetylmuramate dehydrogenase: murB (KI610_00215). Alternatively: UDP-N-acetylmuramate + NADP+ <=> UDP-N-acetyl-3-(1-carboxyvinyl)-D-glucosamine + NADPH + H+ (R03192, EC 1.3.1.98). Catalysed by UDP-N-acetylmuramate dehydrogenase: murB.

ADP-LDmanHep biosynthesis, sedoheptulose-7P => ADP-LDmanHep (module M00064, complete in this genome):
1) Sedoheptulose 7-phosphate <=> D-glycero-beta-D-manno-Heptose 7-phosphate (R05645, EC 5.3.1.28). Catalysed by D-sedoheptulose 7-phosphate isomerase: KI610_17235.
2) D-glycero-beta-D-manno-Heptose 7-phosphate => D-glycero-beta-D-manno-Heptose 1,7-bisphosphate. ATP + D-glycero-beta-D-manno-Heptose 7-phosphate <=> ADP + D-glycero-beta-D-manno-Heptose 1,7-bisphosphate (R05646, EC 2.7.1.167). Catalysed by D-glycero-beta-D-manno-heptose-7-phosphate kinase: rfaE1 (KI610_15860).
3) D-glycero-beta-D-manno-Heptose 1,7-bisphosphate => D-glycero-beta-D-manno-Heptose 1-phosphate. D-glycero-beta-D-manno-Heptose 1,7-bisphosphate + H2O <=> D-glycero-beta-D-manno-Heptose 1-phosphate + Orthophosphate (R05647, EC 3.1.3.82). Catalysed by D-glycero-D-manno-heptose 1,7-bisphosphate phosphatase: gmhB (KI610_02690).
4) D-glycero-beta-D-manno-Heptose 1-phosphate => ADP-D-glycero-beta-D-manno-heptose. ATP + D-glycero-beta-D-manno-Heptose 1-phosphate <=> Diphosphate + ADP-D-glycero-beta-D-manno-heptose (R05644, EC 2.7.7.70). Catalysed by D-glycero-beta-D-manno-heptose 1-phosphate adenylyltransferase: rfaE2 (KI610_17260).
5) ADP-D-glycero-beta-D-manno-heptose <=> ADP-L-glycero-beta-D-manno-heptose (R05176, EC 5.1.3.20). Catalysed by ADP-L-glycero-D-manno-heptose 6-epimerase: rfaD (KI610_15855).

GDP-D-Rha4N biosynthesis, Fru-6P => GDP-D-Rha4N (module M01006, complete in this genome):
1) D-Fructose 6-phosphate <=> D-Mannose 6-phosphate. D-Mannose 6-phosphate <=> D-Fructose 6-phosphate (R00772, EC 5.3.1.8). Catalysed by mannose-1-phosphate guanylyltransferase / mannose-6-phosphate isomerase: KI610_10435.
2) D-Mannose 6-phosphate <=> D-Mannose 1-phosphate (R01818, EC 5.4.2.8). Catalysed by phosphomannomutase / phosphoglucomutase: KI610_06520.
3) D-Mannose 1-phosphate => GDP-mannose. GTP + D-Mannose 1-phosphate <=> Diphosphate + GDP-mannose (R00885, EC 2.7.7.13). Catalysed by mannose-1-phosphate guanylyltransferase: KI610_10445; mannose-1-phosphate guanylyltransferase / mannose-6-phosphate isomerase: KI610_10435.
4) GDP-mannose => GDP-4-dehydro-6-deoxy-D-mannose. GDP-mannose <=> GDP-4-dehydro-6-deoxy-D-mannose + H2O (R00888, EC 4.2.1.47). Catalysed by GDPmannose 4,6-dehydratase: gmd (KI610_09405).
5) GDP-4-dehydro-6-deoxy-D-mannose => GDP-4-amino-4,6-dideoxy-alpha-D-mannose. GDP-4-amino-4,6-dideoxy-alpha-D-mannose + 2-Oxoglutarate <=> GDP-4-dehydro-6-deoxy-D-mannose + L-Glutamate (R10460, EC 2.6.1.102). Catalysed by perosamine synthetase: KI610_10665.

CMP-KDO biosynthesis, ribulose-5P => CMP-KDO (module M00063, complete in this genome):
1) D-Ribulose 5-phosphate => D-Arabinose 5-phosphate. D-Arabinose 5-phosphate <=> D-Ribulose 5-phosphate (R01530, EC 5.3.1.13). Catalysed by arabinose-5-phosphate isomerase: KI610_03405.
2) D-Arabinose 5-phosphate => 3-Deoxy-D-manno-octulosonate 8-phosphate. 3-Deoxy-D-manno-octulosonate 8-phosphate + Orthophosphate <=> Phosphoenolpyruvate + D-Arabinose 5-phosphate + H2O (R03254, EC 2.5.1.55). Catalysed by 2-dehydro-3-deoxyphosphooctonate aldolase (KDO 8-P synthase): kdsA (KI610_10995).
3) 3-Deoxy-D-manno-octulosonate 8-phosphate => 3-Deoxy-D-manno-octulosonate. 3-Deoxy-D-manno-octulosonate 8-phosphate + H2O <=> 3-Deoxy-D-manno-octulosonate + Orthophosphate (R03350, EC 3.1.3.45). Catalysed by 3-deoxy-D-manno-octulosonate 8-phosphate phosphatase (KDO 8-P phosphatase): KI610_03400.
4) 3-Deoxy-D-manno-octulosonate => CMP-3-deoxy-D-manno-octulosonate. CTP + 3-Deoxy-D-manno-octulosonate <=> Diphosphate + CMP-3-deoxy-D-manno-octulosonate (R03351, EC 2.7.7.38). Catalysed by 3-deoxy-manno-octulosonate cytidylyltransferase (CMP-KDO synthetase): kdsB (KI610_06930).

dTDP-L-Rha biosynthesis, Glc-1P => dTDP-L-Rha (module M00793, complete in this genome):
1) D-Glucose 1-phosphate => dTDP-glucose. dTTP + D-Glucose 1-phosphate <=> Diphosphate + dTDP-glucose (R02328, EC 2.7.7.24). Catalysed by glucose-1-phosphate thymidylyltransferase: rfbA (KI610_10415).
2) dTDP-glucose => dTDP-4-oxo-6-deoxy-D-glucose. dTDP-glucose <=> dTDP-4-oxo-6-deoxy-D-glucose + H2O (R06513, EC 4.2.1.46). Catalysed by dTDP-glucose 4,6-dehydratase: rfbB (KI610_10405).
3) dTDP-4-oxo-6-deoxy-D-glucose <=> dTDP-4-dehydro-beta-L-rhamnose (R06514, EC 5.1.3.13). Catalysed by dTDP-4-dehydrorhamnose 3,5-epimerase: rfbC (KI610_10420).
4) dTDP-4-dehydro-beta-L-rhamnose => dTDP-L-rhamnose. dTDP-L-rhamnose + NADP+ <=> dTDP-4-dehydro-beta-L-rhamnose + NADPH + H+ (R02777, EC 1.1.1.133). Catalysed by dTDP-4-dehydrorhamnose reductase: rfbD (KI610_10410), rfbD (KI610_12670).

GDP-6-deoxy-Tal biosynthesis, GDP-Man => GDP-6-deoxy-Tal (module M01019, complete in this genome):
1) GDP-mannose => GDP-4-dehydro-6-deoxy-D-mannose. Reaction R00888 (gmd), as in step 4 of module M01006.
2) GDP-4-dehydro-6-deoxy-D-mannose => GDP-6-deoxy-D-talose. GDP-6-deoxy-D-talose + NAD+ <=> GDP-4-dehydro-6-deoxy-D-mannose + NADH + H+ (R03396, EC 1.1.1.135). Catalysed by GDP-6-deoxy-D-talose 4-dehydrogenase: KI610_09410. Alternatively: GDP-6-deoxy-D-talose + NADP+ <=> GDP-4-dehydro-6-deoxy-D-mannose + NADPH + H+ (R03398, EC 1.1.1.135). Catalysed by GDP-6-deoxy-D-talose 4-dehydrogenase: KI610_09410.

UDP-GlcA/GalA biosynthesis, UDP-Glc => UDP-GlcA => UDP-GalA (module M00999, complete in this genome):
1) UDP-glucose => UDP-glucuronate. UDP-glucose + H2O + 2 NAD+ <=> UDP-glucuronate + 2 NADH + 2 H+ (R00286, EC 1.1.1.22). Catalysed by UDPglucose 6-dehydrogenase: KI610_15865.
2) UDP-glucuronate <=> UDP-D-galacturonate (R01385, EC 5.1.3.6). Catalysed by UDP-glucuronate 4-epimerase: KI610_18545.

UDP-MurNAc biosynthesis, anhMurNAc => UDP-MurNAc (module M00996, partly present):
1) 1,6-Anhydro-N-acetyl-beta-muramate => N-Acetylmuramic acid 6-phosphate. Reaction R12755. No gene is listed for this step.
2) N-Acetylmuramic acid 6-phosphate => N-Acetylmuramate. N-Acetylmuramic acid 6-phosphate + H2O <=> N-Acetylmuramate + Orthophosphate (R11785, EC 3.1.3.105). Catalysed by N-acetyl-D-muramate 6-phosphate phosphatase: KI610_16025.
3) N-Acetylmuramate => N-Acetylmuramic acid alpha-1-phosphate. N-Acetylmuramate + ATP <=> N-Acetylmuramic acid alpha-1-phosphate + ADP (R11024, EC 2.7.1.221). Catalysed by N-acetylmuramate 1-kinase: KI610_17380.
4) N-Acetylmuramic acid alpha-1-phosphate => UDP-N-acetylmuramate. N-Acetylmuramic acid alpha-1-phosphate + UTP <=> UDP-N-acetylmuramate + Diphosphate (R11025, EC 2.7.7.99). Catalysed by N-acetyl-alpha-D-muramate 1-phosphate uridylyltransferase: KI610_17385.

UDP-Glc biosynthesis, Glc => UDP-Glc (module M00549, partly present):
1) alpha-D-Glucose => alpha-D-Glucose 6-phosphate. Reaction R01786 or R02189. No gene is listed for this step.
2) alpha-D-Glucose 6-phosphate => D-Glucose 1-phosphate. D-Glucose 1-phosphate <=> alpha-D-Glucose 6-phosphate (R00959, EC 5.4.2.2). Catalysed by phosphoglucomutase: pgm (KI610_15205); phosphomannomutase / phosphoglucomutase: KI610_06520.
3) D-Glucose 1-phosphate => UDP-glucose. UTP + D-Glucose 1-phosphate <=> Diphosphate + UDP-glucose (R00289, EC 2.7.7.9). Catalysed by UTP--glucose-1-phosphate uridylyltransferase: galU (KI610_12700).

GDP-DDmanHep biosynthesis, sedoheptulose-7P => GDP-DDmanHep (module M01028, partly present):
1) Sedoheptulose 7-phosphate <=> D-glycero-alpha-D-manno-Heptose 7-phosphate (R09769, EC 5.3.1.28). Catalysed by D-sedoheptulose 7-phosphate isomerase: KI610_17235.
2) D-glycero-alpha-D-manno-Heptose 7-phosphate => D-glycero-alpha-D-manno-Heptose 1,7-bisphosphate. Reaction R09770. No gene is listed for this step.
3) D-glycero-alpha-D-manno-Heptose 1,7-bisphosphate => D-glycero-alpha-D-manno-Heptose 1-phosphate. D-glycero-alpha-D-manno-Heptose 1,7-bisphosphate + H2O <=> D-glycero-alpha-D-manno-Heptose 1-phosphate + Orthophosphate (R09771, EC 3.1.3.83). Catalysed by D-glycero-D-manno-heptose 1,7-bisphosphate phosphatase: gmhB.
4) D-glycero-alpha-D-manno-Heptose 1-phosphate => GDP-D-glycero-alpha-D-manno-heptose. Reaction R09772. No gene is listed for this step.

UDP-GalNAcA biosynthesis, UDP-GlcNAc => UDP-GalNAcA (module M01036, partly present):
1) UDP-N-acetyl-alpha-D-glucosamine => UDP-N-acetyl-2-amino-2-deoxy-D-glucuronate. UDP-N-acetyl-alpha-D-glucosamine + 2 NAD+ + H2O <=> UDP-N-acetyl-2-amino-2-deoxy-D-glucuronate + 2 NADH + 2 H+ (R00421, EC 1.1.1.136). Catalysed by UDP-N-acetyl-D-glucosamine/UDP-N-acetyl-D-galactosamine dehydrogenase: KI610_10610.
2) UDP-N-acetyl-2-amino-2-deoxy-D-glucuronate <=> UDP-N-acetyl-D-galactosaminuronic acid. Reaction R08706. No gene is listed for this step.
3) From the substrate of step 1: UDP-N-acetyl-alpha-D-glucosamine <=> UDP-N-acetyl-D-galactosamine. Reaction R00418. No gene is listed for this step.
4) UDP-N-acetyl-D-galactosamine => UDP-N-acetyl-D-galactosaminuronic acid. UDP-N-acetyl-D-galactosamine + 2 NAD+ + H2O <=> UDP-N-acetyl-D-galactosaminuronic acid + 2 NADH + 2 H+ (R06894, EC 1.1.1.-). Catalysed by UDP-N-acetyl-D-glucosamine/UDP-N-acetyl-D-galactosamine dehydrogenase: KI610_10610.

Further reactions:
* CDP-4-dehydro-6-deoxy-D-glucose => CDP-4-dehydro-3,6-dideoxy-D-glucose. CDP-4-dehydro-3,6-dideoxy-D-glucose + NAD+ + H2O <=> CDP-4-dehydro-6-deoxy-D-glucose + NADH + H+ (R03391, EC 1.17.1.1). Catalysed by CDP-4-dehydro-6-deoxyglucose reductase, E3: KI610_01520, KI610_13605.
* CDP-4-dehydro-6-deoxy-D-glucose => CDP-4-dehydro-3,6-dideoxy-D-glucose. CDP-4-dehydro-3,6-dideoxy-D-glucose + NADP+ + H2O <=> CDP-4-dehydro-6-deoxy-D-glucose + NADPH + H+ (R03392, EC 1.17.1.1). Catalysed by CDP-4-dehydro-6-deoxyglucose reductase, E3: KI610_01520, KI610_13605.
* UDP-glucuronate => UDP-D-xylose. UDP-glucuronate <=> UDP-D-xylose + CO2 (R01384, EC 4.1.1.35). Catalysed by UDP-glucuronate decarboxylase: KI610_02855.
* UDP-N-acetyl-alpha-D-glucosamine <=> UDP-N-acetyl-D-mannosamine (R00420, EC 5.1.3.14). Catalysed by UDP-N-acetylglucosamine 2-epimerase (non-hydrolysing): wecB (KI610_10795).
* UDP-glucose <=> UDP-alpha-D-galactose (R00291, EC 5.1.3.2). Catalysed by UDP-glucose 4-epimerase: galE (KI610_10395), galE (KI610_15975).
* alpha-D-Glucose 6-phosphate <=> D-Fructose 6-phosphate (R13199, EC 5.3.1.9). Catalysed by glucose-6-phosphate isomerase: pgi (KI610_16805).
* N-Acetyl-D-glucosamine => N-Acetyl-alpha-D-glucosamine 1-phosphate. N-Acetyl-D-glucosamine + ATP <=> N-Acetyl-alpha-D-glucosamine 1-phosphate + ADP (R08968, EC 2.7.1.162, 2.7.1.-). Catalysed by N-acetylmuramate 1-kinase: KI610_17380.
* D-Fructose => D-Fructose 6-phosphate. ATP + D-Fructose <=> ADP + D-Fructose 6-phosphate (R00760, EC 2.7.1.4). Catalysed by fructokinase: KI610_00185.

Modules complete in this genome:
* CMP-KDO biosynthesis, ribulose-5P => CMP-KDO (M00063)
* ADP-LDmanHep biosynthesis, sedoheptulose-7P => ADP-LDmanHep (M00064)
* dTDP-L-Rha biosynthesis, Glc-1P => dTDP-L-Rha (M00793)
* UDP-GlcNAc biosynthesis, prokaryotes, Fru-6P => UDP-GlcNAc (M00909)
* UDP-MurNAc biosynthesis, Fru-6P => UDP-MurNAc (M00995)
* UDP-GlcA/GalA biosynthesis, UDP-Glc => UDP-GlcA => UDP-GalA (M00999)
* GDP-D-Rha4N biosynthesis, Fru-6P => GDP-D-Rha4N (M01006)
* GDP-Man biosynthesis, Fru-6P => GDP-Man (M01000)
* GDP-6-deoxy-Tal biosynthesis, GDP-Man => GDP-6-deoxy-Tal (M01019)
